Path2Models BMID000000141506: Arachidonic acid metabolism
Organism: Prochlorococcus marinus (strain NATL1A)
2 reactions and 1 gene.
The model assigns no subsystems; reactions are grouped by the KEGG pathway of their KEGG reaction, so a group may be only a fragment of its pathway. Arrows are two-way because the pipeline did not curate directions.

1. Glutathione: 15-HPETE oxidoreductase (MNXR17089_i), EC 1.11.1.9
   15(S)-HPETE(1-) + 2 glutathione <-> glutathione disulfide(2-) + H2O + 15(S)-HETE(1-)  (intracellular)
   Genes: NATL1_20841

2. Glutathione: 5-HPETE oxidoreductase (MNXR60350_i), EC 1.11.1.9
   2 glutathione + 5(S)-HPTE <-> glutathione disulfide(2-) + H2O + 5-hydroxy-6E,8Z,11Z,14Z-icosatetraenoate  (intracellular)
   Genes: NATL1_20841